1174_or_mb1_mdr_rdr_dp_mb2_lib_bz_fix (JorgeAEP/JorgeEspejel_MasterThesis): Aromatic Compounds Degradation, Nicotinic acid pathway
Organism: an organism or community that the file does not name
6 reactions and 7 genes.
The model file names no subsystems; reactions are grouped by the subsystem or pathway that their identifiers have in BiGG, VMH, KEGG or MetaCyc, so a group may be only a fragment of its pathway.

reaction | equation | compartment | EC | gene rule | PMID
Nicotinic acid 6 Hydroxylase | Nicotinate + 0.5 O2 => 6-Hydroxynicotinate | cytosol | - | CMLODL_05480 and CMLODL_05482 | -
6 hydroxynicotinic acid monooxygenase | 6-Hydroxynicotinate + 2 H+ + NADH + O2 => CO2 + 2,5-Dihydroxypyridine + H2O + NAD+ | cytosol | 1.14.13.114 | CMLODL_03325 | -
2 5 dihydroxypyridine dioxygenase | 2,5-Dihydroxypyridine + O2 => H+ + N-Formyl maleamic acid | cytosol | 1.13.11.9 | CMLODL_03462 | -
N Formyl maleate deformylase | H2O + N-Formyl maleamic acid => Formate + H+ + Maleamate | cytosol | 3.5.1.106 | CMLODL_03461 | -
Pyrazinamidase | H2O + Maleamate => Maleate + Ammonium | cytosol | 3.5.1.107 | CMLODL_02435 | -
Maleate cis trans isomerase | Maleate <=> Fumarate | cytosol | 5.2.1.1 | CMLODL_04869 | -

Genes: CMLODL_03325, CMLODL_04869, CMLODL_05480, CMLODL_05482, CMLODL_03461, CMLODL_03462, CMLODL_02435